One subsystem of OptFlux repository model iIT341, a genome-scale metabolic model of Helicobacter pylori 26695: 10 reactions and 8 genes.

- 2 D-Alanine + ATP ⇌ ADP + D-Alanyl-D-alanine + H+ + Phosphate in the cytosol. D-alanine-D-alanine ligase (reversible) (EC 6.3.2.4), encoded by HP0738.
- D-Alanyl-D-alanine + ATP + UDP-N-acetylmuramoyl-L-alanyl-D-gamma-glutamyl-meso-2,6-diaminopimelate → ADP + H+ + Phosphate + UDP-N-acetylmuramoyl-L-alanyl-D-glutamyl-meso-2,6-diaminopimeloyl-D-alanyl-D-alanine in the cytosol. UDP-N-acetylmuramoyl-L-alanyl-D-glutamyl-meso-2,6-diaminopimeloyl-D-alanyl-D-alanine synthetase (EC 6.3.2.15), encoded by HP0740.
- Undecaprenyl phosphate + UDP-N-acetylmuramoyl-L-alanyl-D-glutamyl-meso-2,6-diaminopimeloyl-D-alanyl-D-alanine → Undecaprenyl-diphospho-N-acetylmuramoyl-L-alanyl-D-glutamyl-meso-2,6-diaminopimeloyl-D-alanyl-D-alanine + UMP in the cytosol. phospho-N-acetylmuramoyl-pentapeptide-transferase (meso-2,6-diaminopimelate) (EC 2.7.8.13), encoded by HP0493.
- UDP-N-acetyl-D-glucosamine + Undecaprenyl-diphospho-N-acetylmuramoyl-L-alanyl-D-glutamyl-meso-2,6-diaminopimeloyl-D-alanyl-D-alanine → H+ + Undecaprenyl-diphospho-N-acetylmuramoyl-(N-acetylglucosamine)-L-ala-D-glu-meso-2,6-diaminopimeloyl-D-ala-D-ala + UDP in the cytosol. UDP-N-acetylglucosamine-N-acetylmuramyl-(pentapeptide)pyrophosphoryl-undecaprenol N-acetylglucosamine transferase (EC 2.4.1.227), encoded by HP1155.
- Undecaprenyl-diphospho-N-acetylmuramoyl-(N-acetylglucosamine)-L-ala-D-glu-meso-2,6-diaminopimeloyl-D-ala-D-ala → H+ + Peptidoglycan subunit of Escherichia coli + Undecaprenyl diphosphate in the cytosol. Peptidoglycan subunit synthesis, no gene assigned.
- H2O + Undecaprenyl diphosphate → H+ + Phosphate + Undecaprenyl phosphate in the cytosol. undecaprenyl-diphosphatase (EC 3.6.1.27), no gene assigned.
- N-Acetyl-D-muramoyl-L-alanine + H2O → N-Acetyl-D-muramoate + L-Alanine in the cytosol. N-acetylmuramoyl-L-alanine amidase (EC 3.5.1.28), encoded by HP0772.
- L-Alanine + ATP + UDP-N-acetylmuramate → ADP + H+ + Phosphate + UDP-N-acetylmuramoyl-L-alanine in the cytosol. UDP-N-acetylmuramoyl-L-alanine synthetase (EC 6.3.2.8), encoded by HP0623.
- ATP + D-Glutamate + UDP-N-acetylmuramoyl-L-alanine → ADP + H+ + Phosphate + UDP-N-acetylmuramoyl-L-alanyl-D-glutamate in the cytosol. UDP-N-acetylmuramoyl-L-alanyl-D-glutamate synthetase (EC 6.3.2.9), encoded by HP0494.
- meso-2,6-Diaminoheptanedioate + ATP + UDP-N-acetylmuramoyl-L-alanyl-D-glutamate → ADP + H+ + Phosphate + UDP-N-acetylmuramoyl-L-alanyl-D-gamma-glutamyl-meso-2,6-diaminopimelate in the cytosol. UDP-N-acetylmuramoyl-L-alanyl-D-glutamyl-meso-2,6-diaminopimelate synthetase (EC 6.3.2.13), encoded by HP1494.

Subsystem: Peptidoglycan Biosynthesis